Generated by homology with MetaCyc database (JunGeng/Microbiota-D3): pentose phosphate pathway (partial)
Organism: Streptococcus thermophilus JIM 8232
3 reactions and 2 genes.

reaction | equation | compartment | EC | gene rule | PMID
ribulose-phosphate 3-epimerase;ribulose phosphate 3-epimerase;pentose-5-phosphate 3-epimerase | D-ribulose 5-phosphate <=> D-xylulose 5-phosphate | system | 5.1.3.1 | rpe [WP_002946609.1] | -
transketolase;D-fructose 6-phosphate:D-glyceraldehyde-3-phosphate glycolaldehydetransferase | D-erythrose 4-phosphate + D-xylulose 5-phosphate <=> beta-D-fructofuranose 6-phosphate + D-glyceraldehyde 3-phosphate | system | 2.2.1.1 | WP_011680734.1 | -
transketolase;sedoheptulose-7-phosphate:D-glyceraldehyde-3-phosphate glycoaldehyde transferase | Sedoheptulose7-phosphate + D-glyceraldehyde 3-phosphate <=> ribose-5-phosphate + D-xylulose 5-phosphate | system | 2.2.1.1 | WP_011680734.1 | -